One subsystem of AGORA2 Acinetobacter baumannii NIPH 70, a genome-scale metabolic model of Acinetobacter baumannii NIPH 70, version 2.01: 20 reactions and 21 genes.

1. O-Acetyl-L-homoserine acetate-lyase, EC 2.5.1.49
   O-Acetyl-L-homoserine + Reduced thioredoxin + thiosulfate(2-) <=> Acetate + H+ + L-homocysteine + Sulfite + Oxidized thioredoxin  (cytosol)
   Genes: F915_RS14960 or F915_RS07215

2. cysteine synthase (Thiosulfate), EC 2.5.1.47
   O-Acetyl-L-serine + Reduced thioredoxin + thiosulfate(2-) <=> Acetate + L-cysteine + H+ + Sulfite + Oxidized thioredoxin  (cytosol)
   Genes: F915_RS22165

3. Cysteine Desulfhydrase, EC 4.4.1.1
   L-cysteine + H2O => Hydrogen sulfide + Ammonium + Pyruvate  (cytosol)
   Genes: F915_RS07935

4. O-acetylhomoserine (thiol)-lyase, EC 2.5.1.49
   O-Acetyl-L-homoserine + Hydrogen sulfide => Acetate + H+ + L-homocysteine  (cytosol)
   Genes: 1217628.3.272.peg

5. Adenosylhomocysteinase, EC 3.3.1.1
   S-Adenosyl-L-homocysteine + H2O <=> Adenosine + L-homocysteine  (cytosol)
   Genes: F915_RS11240

6. Cystathionine Beta-Synthase, EC 4.2.1.22
   L-homocysteine + L-serine => L-cystathionine + H2O  (cytosol)
   Genes: 1217628.3.2937_7.peg or 1217628.3.3289_5.peg

7. homocysteine S-methyltransferase, EC 2.1.1.10
   S-Adenosyl-L-methionine + L-homocysteine => S-Adenosyl-L-homocysteine + H+ + L-methionine  (cytosol)
   Genes: 1217628.3.2659.peg

8. Methyltransferase, EC 2.1.1.-
   5 Methyltetrahydropteroyltri L glutamate + S-Adenosyl-L-homocysteine + H+ <=> S-Adenosyl-L-methionine + Tetrahydropteroyltri L glutamate  (cytosol)
   Genes: F915_RS19890

9. S-adenosylhomocysteine nucleosidase reversible, EC 3.2.2.9
   S-Adenosyl-L-homocysteine + H2O <=> Adenine + S-Ribosyl-L-homocysteine  (cytosol)
   Genes: F915_RS22915 and F915_RS22915

10. Methionine Adenosyltransferase, EC 2.5.1.6
   ATP + H2O + L-methionine => S-Adenosyl-L-methionine + phosphate + Diphosphate  (cytosol)
   Genes: F915_RS15710

11. L-methionine-S-oxide reductase, reversible, EC 1.8.4.13, 1.8.4.14
   L-Methionine Sulfoxide + Reduced thioredoxin <=> H2O + L-methionine + Oxidized thioredoxin  (cytosol)
   Genes: F915_RS20870

12. Homocysteine Methyltransferase, EC 2.1.1.10
   L-homocysteine + S-Methyl-L-methionine => H+ + 2 L-methionine  (cytosol)
   Genes: F915_RS18970

13. Methionine Synthase, EC 2.1.1.13
   5-Methyltetrahydrofolate + L-homocysteine => H+ + L-methionine + 5,6,7,8-Tetrahydrofolate  (cytosol)
   Genes: 1217628.3.2609.peg

14. 5 methyltetrahydropteroyltriglutamate homocysteine S methyltransferase, EC 2.1.1.14
   5 Methyltetrahydropteroyltri L glutamate + L-homocysteine => L-methionine + Tetrahydropteroyltri L glutamate  (cytosol)
   Genes: 1217628.3.2839_18.peg

15. cysteine synthase, EC 2.5.1.47
   O-Acetyl-L-serine + Hydrogen sulfide => Acetate + L-cysteine + H+  (cytosol)
   Genes: 1217628.3.2937_7.peg or 1217628.3.3289_5.peg

16. O-succinylhomoserine lyase (H2S), irreversible, EC 4.2.99.9
   Hydrogen sulfide + O-Succinyl-L-homoserine => H+ + L-homocysteine + Succinate  (cytosol)
   Genes: F915_RS14960 or F915_RS07215

17. homoserine O-succinyltransferase, EC 2.3.1.46
   L-homoserine + Succinyl-CoA => CoA + O-Succinyl-L-homoserine  (cytosol)
   Genes: 1217628.3.3016.peg

18. RE3009C
   Phosphoadenosine phosphosulfate + Reduced thioredoxin => 2 H+ + adenosine 3,5-bismonophosphate(4-) + Sulfite + Oxidized thioredoxin  (cytosol)
   Genes: F915_RS09210 and F915_RS09210

19. Serine acetyltransferase (EC 2.3.1.30)
   Acetyl-CoA + L-serine => O-Acetyl-L-serine + CoA  (cytosol)
   Genes: 1217628.3.2056_1.peg or 1217628.3.2112_1.peg

20. 2-keto-4-methylthiobutyrate transamination, EC 2.6.1.5, 2.6.1.57
   2-keto-4-methylthiobutyrate + L-glutamate => 2-Oxoglutarate + L-methionine  (cytosol)
   Genes: F915_RS06415

Genes: F915_RS19890, F915_RS11240, F915_RS22915, 1217628.3.272.peg, F915_RS14960, F915_RS07215, F915_RS07935, 1217628.3.2937_7.peg, 1217628.3.3289_5.peg, F915_RS22165, 1217628.3.2659.peg, F915_RS18970, 1217628.3.3016.peg, F915_RS15710, 1217628.3.2609.peg, F915_RS20870, 1217628.3.2839_18.peg, F915_RS09210, 1217628.3.2056_1.peg, 1217628.3.2112_1.peg, F915_RS06415

Subsystem: Methionine and cysteine metabolism